Organism: Saccharomyces cerevisiae S288C
Source: YMDB

Proteins:
Probable 1-acyl-sn-glycerol-3-phosphate acyltransferase (SLC1, YDL052C, P33333); Glycerol-3-phosphate O-acyltransferase 1 (GPT1, YBL011W, P32784); Glycerol-3-phosphate O-acyltransferase 2 (GPT2, YKR067W, P36148); Lysophospholipid acyltransferase (ALE1, YOR175C, Q08548); CDP-diacylglycerol--glycerol-3-phosphate 3-phosphatidyltransferase (PGS1, YCL004W, P25578); Phosphatidate cytidylyltransferase (CDS1, YBR029C, P38221); Cardiolipin synthase (CRD1, YDL142C, Q07560); Lipase 5 (TGL5, YOR081C, Q12043); Lipase 4 (TGL4, YKR089C, P36165); Phosphatidylglycerophosphatase GEP4, mitochondrial (GEP4, YHR100C, P38812); Taz1p (N1NWI7); Cld1p (N1P9W4); Mitochondrial distribution and morphology protein 35 (MDM35, YKL053C-A, O60200); Mitochondrial distribution and morphology protein 10 (MDM10, YAL010C, P18409); Maintenance of mitochondrial morphology protein 1 (MMM1, YLL006W, P41800); Mitochondrial distribution and morphology protein 34 (MDM34, YGL219C, P53083); Phosphatidate cytidylyltransferase, mitochondrial (TAM41, YGR046W, P53230); Protein UPS1, mitochondrial (UPS1, YLR193C, Q05776); Lysophosphatidic acid:oleoyl-CoA acyltransferase 1 (LOA1, YPR139C, Q06508); Mitochondrial distribution and morphology protein 12 (MDM12, YOL009C, Q92328)

Metabolites:
Coenzyme A; Glycerol 3-phosphate; Pyrophosphate; LPA(16:0/0:0); Cytidine triphosphate; Palmityl-CoA; Dihydroxyacetone phosphate; Cytidine monophosphate; NADPH; NADP; hexadec-2-enoyl-CoA; palmitoyl-CoA; hydron; water; phosphate; PA(16:0/16:1(9Z)); CL(14:1(11Z)/15:0/15:0/26:1(9Z)); 1-MLCL(0:0/16:0/16:0/16:0); 2-MLCL(16:0/16:0/16:0/0:0); CDP-DG(14:1(11Z)/15:0); CDP-DG(15:0/26:1(9Z)); PA(14:1(11Z)/15:0); PGP(16:0/16:0); PG(16:0/16:0); Glycerone phosphate

Reactions of these enzymes among the pathway's metabolites:
1. PA(14:1(11Z)/15:0) + Hydrogen Ion + Cytidine triphosphate => Pyrophosphate + CDP-DG(14:1(11Z)/15:0); enzyme: Phosphatidate cytidylyltransferase (CDS1), Phosphatidate cytidylyltransferase, mitochondrial (TAM41)
2. CDP-DG(14:1(11Z)/15:0) + Glycerol 3-phosphate => PGP(16:0/16:0) + Hydrogen Ion + Cytidine monophosphate; enzyme: CDP-diacylglycerol--glycerol-3-phosphate 3-phosphatidyltransferase (PGS1)
3. PGP(16:0/16:0) + water => phosphate + PG(16:0/16:0); enzyme: Phosphatidylglycerophosphatase GEP4, mitochondrial (GEP4)
4. PG(16:0/16:0) + CDP-DG(15:0/26:1(9Z)) => Cytidine monophosphate + Hydrogen Ion + CL(14:1(11Z)/15:0/15:0/26:1(9Z)); enzyme: Cardiolipin synthase (CRD1)
5. CL(14:1(11Z)/15:0/15:0/26:1(9Z)) => 1-MLCL(0:0/16:0/16:0/16:0); enzyme: Cld1p (N1P9W4)
6. 2-MLCL(16:0/16:0/16:0/0:0) => CL(14:1(11Z)/15:0/15:0/26:1(9Z)); enzyme: Taz1p (N1NWI7)

Pathway: Cardiolipin Biosynthesis CL(14:1(11Z)/15:0/15:0/26:1(9Z)) (PW009702)